A KEGG organism pathway
Organism: Staphylococcus aureus subsp. aureus T0131 (MRSA) (Prokaryotes > Bacteria > Bacilli > Staphylococcus)
Derived from the reference map by orthology, which does not show that the pathway is active here.

## Reactions
- L-Tyrosine => L-Tyrosyl-tRNA(Tyr). ATP + L-Tyrosine + tRNA(Tyr) <=> AMP + Diphosphate + L-Tyrosyl-tRNA(Tyr) (R02918, EC 6.1.1.1). Catalysed by tyrosyl-tRNA synthetase: SAT0131_01832.
- L-Alanine => L-Alanyl-tRNA. ATP + L-Alanine + tRNA(Ala) <=> AMP + Diphosphate + L-Alanyl-tRNA (R03038, EC 6.1.1.7). Catalysed by alanyl-tRNA synthetase: SAT0131_01715.
- L-Arginine => L-Arginyl-tRNA(Arg). ATP + L-Arginine + tRNA(Arg) <=> AMP + Diphosphate + L-Arginyl-tRNA(Arg) (R03646, EC 6.1.1.19). Catalysed by arginyl-tRNA synthetase: SAT0131_00674.
- L-Asparagine => L-Asparaginyl-tRNA(Asn). ATP + L-Asparagine + tRNA(Asn) <=> AMP + Diphosphate + L-Asparaginyl-tRNA(Asn) (R03648, EC 6.1.1.22). Catalysed by asparaginyl-tRNA synthetase: SAT0131_01543.
- L-Asparaginyl-tRNA(Asn) => L-Aspartyl-tRNA(Asn). L-Asparaginyl-tRNA(Asn) + L-Glutamate + Orthophosphate + ADP <=> L-Aspartyl-tRNA(Asn) + L-Glutamine + ATP + H2O (R04212, EC 6.3.5.6). Catalysed by aspartyl-tRNA(Asn)/glutamyl-tRNA(Gln) amidotransferase subunit A: SAT0131_02026; aspartyl-tRNA(Asn)/glutamyl-tRNA(Gln) amidotransferase subunit B: SAT0131_02025; aspartyl-tRNA(Asn)/glutamyl-tRNA(Gln) amidotransferase subunit C: SAT0131_02027.
- L-Cysteine => L-Cysteinyl-tRNA(Cys). ATP + L-Cysteine + tRNA(Cys) <=> AMP + Diphosphate + L-Cysteinyl-tRNA(Cys) (R03650, EC 6.1.1.16). Catalysed by cysteinyl-tRNA synthetase: SAT0131_00582.
- L-Glutamate => L-Glutamyl-tRNA(Gln). ATP + L-Glutamate + tRNA(Gln) <=> AMP + Diphosphate + L-Glutamyl-tRNA(Gln) (R03651, EC 6.1.1.24). Catalysed by nondiscriminating glutamyl-tRNA synthetase: SAT0131_00580.
- Glutaminyl-tRNA => L-Glutamyl-tRNA(Gln). Glutaminyl-tRNA + L-Glutamate + Orthophosphate + ADP <=> L-Glutamyl-tRNA(Gln) + L-Glutamine + ATP + H2O (R03905, EC 6.3.5.7). Catalysed by aspartyl-tRNA(Asn)/glutamyl-tRNA(Gln) amidotransferase subunit A: SAT0131_02026; aspartyl-tRNA(Asn)/glutamyl-tRNA(Gln) amidotransferase subunit B: SAT0131_02025; aspartyl-tRNA(Asn)/glutamyl-tRNA(Gln) amidotransferase subunit C: SAT0131_02027.
- Glycine => Glycyl-tRNA(Gly). ATP + Glycine + tRNA(Gly) <=> AMP + Diphosphate + Glycyl-tRNA(Gly) (R03654, EC 6.1.1.14). Catalysed by glycyl-tRNA synthetase: SAT0131_01660.
- L-Histidine => L-Histidyl-tRNA(His). ATP + L-Histidine + tRNA(His) <=> AMP + Diphosphate + L-Histidyl-tRNA(His) (R03655, EC 6.1.1.21). Catalysed by histidyl-tRNA synthetase: SAT0131_01729.
- L-Isoleucine => L-Isoleucyl-tRNA(Ile). ATP + L-Isoleucine + tRNA(Ile) <=> AMP + Diphosphate + L-Isoleucyl-tRNA(Ile) (R03656, EC 6.1.1.5). Catalysed by isoleucyl-tRNA synthetase: SAT0131_01240.
- L-Leucine => L-Leucyl-tRNA. ATP + L-Leucine + tRNA(Leu) <=> AMP + Diphosphate + L-Leucyl-tRNA (R03657, EC 6.1.1.4). Catalysed by leucyl-tRNA synthetase: SAT0131_01867.
- L-Lysine => L-Lysyl-tRNA. ATP + L-Lysine + tRNA(Lys) <=> AMP + Diphosphate + L-Lysyl-tRNA (R03658, EC 6.1.1.6). Catalysed by lysyl-tRNA synthetase, class II: SAT0131_00564.
- L-Methionine => L-Methionyl-tRNA. ATP + L-Methionine + tRNA(Met) <=> AMP + Diphosphate + L-Methionyl-tRNA (R03659, EC 6.1.1.10). Catalysed by methionyl-tRNA synthetase: SAT0131_00535.
- L-Methionyl-tRNA + 10-Formyltetrahydrofolate <=> Tetrahydrofolate + N-Formylmethionyl-tRNA (R03940, EC 2.1.2.9). Catalysed by methionyl-tRNA formyltransferase: SAT0131_01265.
- L-Phenylalanine => L-Phenylalanyl-tRNA(Phe). ATP + L-Phenylalanine + tRNA(Phe) <=> AMP + Diphosphate + L-Phenylalanyl-tRNA(Phe) (R03660, EC 6.1.1.20). Catalysed by phenylalanyl-tRNA synthetase alpha chain: SAT0131_01179; phenylalanyl-tRNA synthetase beta chain: SAT0131_01180.
- L-Proline => L-Prolyl-tRNA(Pro). ATP + L-Proline + tRNA(Pro) <=> AMP + Diphosphate + L-Prolyl-tRNA(Pro) (R03661, EC 6.1.1.15). Catalysed by prolyl-tRNA synthetase: SAT0131_01316.
- L-Serine => L-Seryl-tRNA(Ser). ATP + L-Serine + tRNA(Ser) <=> AMP + Diphosphate + L-Seryl-tRNA(Ser) (R03662, EC 6.1.1.11). Catalysed by seryl-tRNA synthetase: SAT0131_00010.
- L-Threonine => L-Threonyl-tRNA(Thr). ATP + L-Threonine + tRNA(Thr) <=> AMP + Diphosphate + L-Threonyl-tRNA(Thr) (R03663, EC 6.1.1.3). Catalysed by threonyl-tRNA synthetase: SAT0131_01785.
- L-Tryptophan => L-Tryptophanyl-tRNA(Trp). ATP + L-Tryptophan + tRNA(Trp) <=> AMP + Diphosphate + L-Tryptophanyl-tRNA(Trp) (R03664, EC 6.1.1.2). Catalysed by tryptophanyl-tRNA synthetase: SAT0131_01031.
- L-Valine => L-Valyl-tRNA(Val). ATP + L-Valine + tRNA(Val) <=> AMP + Diphosphate + L-Valyl-tRNA(Val) (R03665, EC 6.1.1.9). Catalysed by valyl-tRNA synthetase: SAT0131_01764.
- L-Aspartate => L-Aspartyl-tRNA(Asp). tRNA(Asp) + L-Aspartate + ATP <=> L-Aspartyl-tRNA(Asp) + Diphosphate + AMP (R05577, EC 6.1.1.12). Catalysed by aspartyl-tRNA synthetase: SAT0131_01728.
- L-Glutamate => L-Glutamyl-tRNA(Glu). tRNA(Glu) + L-Glutamate + ATP <=> L-Glutamyl-tRNA(Glu) + Diphosphate + AMP (R05578, EC 6.1.1.24). Catalysed by nondiscriminating glutamyl-tRNA synthetase: SAT0131_00580.
- L-Serine => L-Seryl-tRNA(Sec). ATP + L-Serine + tRNA(Sec) <=> AMP + Diphosphate + L-Seryl-tRNA(Sec) (R08218, EC 6.1.1.11). Catalysed by seryl-tRNA synthetase: SAT0131_00010.

## Other genes on the map
- SAT0131_t010: tRNA-Ala [K14218]
- SAT0131_t028: tRNA-Ala [K14218]
- SAT0131_t008: tRNA-Arg [K14219]
- SAT0131_t026: tRNA-Arg [K14219]
- SAT0131_t051: tRNA-Arg [K14219]
- SAT0131_t054: tRNA-Arg [K14219]
- SAT0131_t012: tRNA-Asn [K14220]
- SAT0131_t048: tRNA-Asn [K14220]
- SAT0131_t052: tRNA-Asn [K14220]
- SAT0131_t033: tRNA-Asp [K14221]
- SAT0131_t044: tRNA-Asp [K14221]
- SAT0131_t040: tRNA-Cys [K14222]
- SAT0131_t016: tRNA-Gln [K14223]
- SAT0131_t039: tRNA-Gln [K14223]
- SAT0131_t001: tRNA-Glu [K14224]
- SAT0131_t013: tRNA-Glu [K14224]
- SAT0131_t049: tRNA-Glu [K14224]
- SAT0131_t006: tRNA-Gly [K14225]
- SAT0131_t019: tRNA-Gly [K14225]
- SAT0131_t024: tRNA-Gly [K14225]
- SAT0131_t041: tRNA-Gly [K14225]
- SAT0131_t047: tRNA-Gly [K14225]
- SAT0131_t038: tRNA-His [K14226]
- SAT0131_t046: tRNA-His [K14226]
- SAT0131_t011: tRNA-Ile [K14227]
- SAT0131_t007: tRNA-Leu [K14228]
- SAT0131_t018: tRNA-Leu [K14228]
- SAT0131_t023: tRNA-Leu [K14228]
- SAT0131_t025: tRNA-Leu [K14228]
- SAT0131_t042: tRNA-Leu [K14228]
- SAT0131_t005: tRNA-Lys [K14229]
- SAT0131_t017: tRNA-Lys [K14229]
- SAT0131_t022: tRNA-Lys [K14229]
- SAT0131_t029: tRNA-Met [K14230]
- SAT0131_t030: tRNA-Met [K14230]
- SAT0131_t032: tRNA-Met [K14230]
- SAT0131_t043: tRNA-Met [K14230]
- SAT0131_t034: tRNA-Phe [K14231]
- SAT0131_t045: tRNA-Phe [K14231]
- SAT0131_t009: tRNA-Pro [K14232]
- SAT0131_t027: tRNA-Pro [K14232]
- SAT0131_t002: tRNA-Ser [K14233]
- SAT0131_t031: tRNA-Ser [K14233]
- SAT0131_t050: tRNA-Ser [K14233]
- SAT0131_t053: tRNA-Ser [K14233]
- SAT0131_t004: tRNA-Thr [K14234]
- SAT0131_t021: tRNA-Thr [K14234]
- SAT0131_t035: tRNA-Thr [K14234]
- SAT0131_t037: tRNA-Trp [K14235]
- SAT0131_t015: tRNA-Tyr [K14236]
- SAT0131_t036: tRNA-Tyr [K14236]
- SAT0131_t003: tRNA-Val [K14237]
- SAT0131_t014: tRNA-Val [K14237]
- SAT0131_t020: tRNA-Val [K14237]

## Compounds on the reference map, across all species
L-Glutamate; Glycine; L-Alanine; L-Lysine; L-Aspartate; L-Arginine; L-Glutamine; L-Serine; L-Methionine; L-Tryptophan; L-Phenylalanine; L-Tyrosine; L-Cysteine; Tetrahydrofolate; L-Leucine; L-Histidine; L-Proline; L-Asparagine; L-Valine; L-Threonine; 10-Formyltetrahydrofolate; L-Isoleucine; L-Alanyl-tRNA; O-Phospho-L-serine; L-Lysyl-tRNA; L-Leucyl-tRNA; L-Arginyl-tRNA(Arg); Glutaminyl-tRNA; Glycyl-tRNA(Gly); L-Methionyl-tRNA; L-Seryl-tRNA(Ser); L-Valyl-tRNA(Val); L-Prolyl-tRNA(Pro); L-Tyrosyl-tRNA(Tyr); L-Aspartyl-tRNA(Asp); L-Glutamyl-tRNA(Glu); L-Histidyl-tRNA(His); L-Threonyl-tRNA(Thr); L-Cysteinyl-tRNA(Cys); L-Isoleucyl-tRNA(Ile); N-Formylmethionyl-tRNA; L-Asparaginyl-tRNA(Asn); L-Phenylalanyl-tRNA(Phe); L-Tryptophanyl-tRNA(Trp); L-Glutamyl-tRNA(Gln); L-Aspartyl-tRNA(Asn); L-Seryl-tRNA(Sec); L-Selenocysteinyl-tRNA(Sec); L-Pyrrolysine; O-Phosphoseryl-tRNA(Sec); O-Phosphoseryl-tRNA(Cys); L-Pyrrolysyl-tRNA(Pyl)

Name of this pathway: Aminoacyl-tRNA biosynthesis - Staphylococcus aureus subsp. aureus T0131 (MRSA)
KEGG pathway sut00970
Class: Genetic Information Processing > Translation

## Related pathways
- Alanine, aspartate and glutamate metabolism; Glycine, serine and threonine metabolism; Cysteine and methionine metabolism; Valine, leucine and isoleucine biosynthesis; Lysine biosynthesis; Arginine and proline metabolism; Histidine metabolism; Tryptophan metabolism; Phenylalanine, tyrosine and tryptophan biosynthesis
